Pathway: Fatty acid degradation - Escherichia coli DH1
KEGG pathway edj00071
Organism: Escherichia coli DH1 (Prokaryotes > Bacteria > Enterobacteria > Escherichia)
Derived from the reference map by orthology, which does not show that the pathway is active here.
Class: Metabolism > Lipid metabolism

## beta-Oxidation (module M00087, complete in this genome)
Step 1: Palmitoyl-CoA => trans-Hexadec-2-enoyl-CoA. Palmitoyl-CoA + FAD <=> trans-Hexadec-2-enoyl-CoA + FADH2 (R01279, EC 1.3.99.-). Catalysed by acyl-CoA dehydrogenase: fadE (ECDH1ME8569_0209).
Step 2: trans-Hexadec-2-enoyl-CoA <=> (S)-3-Hydroxyhexadecanoyl-CoA. (S)-3-Hydroxyhexadecanoyl-CoA <=> trans-Hexadec-2-enoyl-CoA + H2O (R04738, EC 4.2.1.17). Catalysed by enoyl-CoA hydratase: paaF (ECDH1ME8569_1337); 3-hydroxyacyl-CoA dehydrogenase / enoyl-CoA hydratase / 3-hydroxybutyryl-CoA epimerase: fadJ (ECDH1ME8569_2279); 3-hydroxyacyl-CoA dehydrogenase / enoyl-CoA hydratase / 3-hydroxybutyryl-CoA epimerase / enoyl-CoA isomerase: fadB (ECDH1ME8569_3723).
Step 3: (S)-3-Hydroxyhexadecanoyl-CoA <=> 3-Oxopalmitoyl-CoA. (S)-3-Hydroxyhexadecanoyl-CoA + NAD+ <=> 3-Oxopalmitoyl-CoA + NADH + H+ (R04737, EC 1.1.1.35). Catalysed by 3-hydroxyacyl-CoA dehydrogenase / enoyl-CoA hydratase / 3-hydroxybutyryl-CoA epimerase: fadJ; 3-hydroxyacyl-CoA dehydrogenase / enoyl-CoA hydratase / 3-hydroxybutyryl-CoA epimerase / enoyl-CoA isomerase: fadB.
Step 4: 3-Oxopalmitoyl-CoA <=> Tetradecanoyl-CoA + Acetyl-CoA. Tetradecanoyl-CoA + Acetyl-CoA <=> CoA + 3-Oxopalmitoyl-CoA (R03991, EC 2.3.1.16). Catalysed by acetyl-CoA acyltransferase: fadI (ECDH1ME8569_2280), fadA (ECDH1ME8569_3722).
Step 5: Tetradecanoyl-CoA => trans-Tetradec-2-enoyl-CoA. Tetradecanoyl-CoA + FAD <=> trans-Tetradec-2-enoyl-CoA + FADH2 (R03990, EC 1.3.99.-). Catalysed by acyl-CoA dehydrogenase: fadE.
Step 6: trans-Tetradec-2-enoyl-CoA <=> (S)-3-Hydroxytetradecanoyl-CoA. (S)-3-Hydroxytetradecanoyl-CoA <=> trans-Tetradec-2-enoyl-CoA + H2O (R04740, EC 4.2.1.17). Catalysed by enoyl-CoA hydratase: paaF; 3-hydroxyacyl-CoA dehydrogenase / enoyl-CoA hydratase / 3-hydroxybutyryl-CoA epimerase: fadJ; 3-hydroxyacyl-CoA dehydrogenase / enoyl-CoA hydratase / 3-hydroxybutyryl-CoA epimerase / enoyl-CoA isomerase: fadB.
Step 7: (S)-3-Hydroxytetradecanoyl-CoA <=> 3-Oxotetradecanoyl-CoA. (S)-3-Hydroxytetradecanoyl-CoA + NAD+ <=> 3-Oxotetradecanoyl-CoA + NADH (R04739, EC 1.1.1.35). Catalysed by 3-hydroxyacyl-CoA dehydrogenase / enoyl-CoA hydratase / 3-hydroxybutyryl-CoA epimerase: fadJ; 3-hydroxyacyl-CoA dehydrogenase / enoyl-CoA hydratase / 3-hydroxybutyryl-CoA epimerase / enoyl-CoA isomerase: fadB.
Step 8: 3-Oxotetradecanoyl-CoA <=> Lauroyl-CoA + Acetyl-CoA. Lauroyl-CoA + Acetyl-CoA <=> CoA + 3-Oxotetradecanoyl-CoA (R03858, EC 2.3.1.16). Catalysed by acetyl-CoA acyltransferase: fadI, fadA.
Step 9: Lauroyl-CoA => 2-trans-Dodecenoyl-CoA. Lauroyl-CoA + FAD <=> 2-trans-Dodecenoyl-CoA + FADH2 (R03857, EC 1.3.99.-). Catalysed by acyl-CoA dehydrogenase: fadE.
Step 10: 2-trans-Dodecenoyl-CoA <=> (S)-3-Hydroxydodecanoyl-CoA. (S)-3-Hydroxydodecanoyl-CoA <=> 2-trans-Dodecenoyl-CoA + H2O (R04170, EC 4.2.1.17). Catalysed by enoyl-CoA hydratase: paaF; 3-hydroxyacyl-CoA dehydrogenase / enoyl-CoA hydratase / 3-hydroxybutyryl-CoA epimerase: fadJ; 3-hydroxyacyl-CoA dehydrogenase / enoyl-CoA hydratase / 3-hydroxybutyryl-CoA epimerase / enoyl-CoA isomerase: fadB.
Step 11: (S)-3-Hydroxydodecanoyl-CoA <=> 3-Oxododecanoyl-CoA. (S)-3-Hydroxydodecanoyl-CoA + NAD+ <=> 3-Oxododecanoyl-CoA + NADH + H+ (R04741, EC 1.1.1.35). Catalysed by 3-hydroxyacyl-CoA dehydrogenase / enoyl-CoA hydratase / 3-hydroxybutyryl-CoA epimerase: fadJ; 3-hydroxyacyl-CoA dehydrogenase / enoyl-CoA hydratase / 3-hydroxybutyryl-CoA epimerase / enoyl-CoA isomerase: fadB.
Step 12: 3-Oxododecanoyl-CoA <=> Decanoyl-CoA + Acetyl-CoA. Decanoyl-CoA + Acetyl-CoA <=> CoA + 3-Oxododecanoyl-CoA (R04742, EC 2.3.1.16). Catalysed by acetyl-CoA acyltransferase: fadI, fadA.
Step 13: Decanoyl-CoA => trans-Dec-2-enoyl-CoA. Decanoyl-CoA + FAD <=> trans-Dec-2-enoyl-CoA + FADH2 (R04754, EC 1.3.99.-). Catalysed by acyl-CoA dehydrogenase: fadE.
Step 14: trans-Dec-2-enoyl-CoA <=> (S)-Hydroxydecanoyl-CoA. (S)-Hydroxydecanoyl-CoA <=> trans-Dec-2-enoyl-CoA + H2O (R04744, EC 4.2.1.17). Catalysed by enoyl-CoA hydratase: paaF; 3-hydroxyacyl-CoA dehydrogenase / enoyl-CoA hydratase / 3-hydroxybutyryl-CoA epimerase: fadJ; 3-hydroxyacyl-CoA dehydrogenase / enoyl-CoA hydratase / 3-hydroxybutyryl-CoA epimerase / enoyl-CoA isomerase: fadB.
Step 15: (S)-Hydroxydecanoyl-CoA <=> 3-Oxodecanoyl-CoA. Reaction R04743. No gene is listed for this step.
Step 16: 3-Oxodecanoyl-CoA <=> Octanoyl-CoA + Acetyl-CoA. Octanoyl-CoA + Acetyl-CoA <=> CoA + 3-Oxodecanoyl-CoA (R03778, EC 2.3.1.16). Catalysed by acetyl-CoA acyltransferase: fadI, fadA.
Step 17: Octanoyl-CoA => trans-Oct-2-enoyl-CoA. Octanoyl-CoA + FAD <=> trans-Oct-2-enoyl-CoA + FADH2 (R03777, EC 1.3.99.-). Catalysed by acyl-CoA dehydrogenase: fadE.
Step 18: trans-Oct-2-enoyl-CoA <=> (S)-3-Hydroxyoctanoyl-CoA. (S)-3-Hydroxyoctanoyl-CoA <=> trans-Oct-2-enoyl-CoA + H2O (R04746, EC 4.2.1.17). Catalysed by enoyl-CoA hydratase: paaF; 3-hydroxyacyl-CoA dehydrogenase / enoyl-CoA hydratase / 3-hydroxybutyryl-CoA epimerase: fadJ; 3-hydroxyacyl-CoA dehydrogenase / enoyl-CoA hydratase / 3-hydroxybutyryl-CoA epimerase / enoyl-CoA isomerase: fadB.
Step 19: (S)-3-Hydroxyoctanoyl-CoA <=> 3-Oxooctanoyl-CoA. (S)-3-Hydroxyoctanoyl-CoA + NAD+ <=> 3-Oxooctanoyl-CoA + NADH + H+ (R04745, EC 1.1.1.35). Catalysed by 3-hydroxyacyl-CoA dehydrogenase / enoyl-CoA hydratase / 3-hydroxybutyryl-CoA epimerase: fadJ; 3-hydroxyacyl-CoA dehydrogenase / enoyl-CoA hydratase / 3-hydroxybutyryl-CoA epimerase / enoyl-CoA isomerase: fadB.
Step 20: 3-Oxooctanoyl-CoA <=> Hexanoyl-CoA + Acetyl-CoA. Hexanoyl-CoA + Acetyl-CoA <=> CoA + 3-Oxooctanoyl-CoA (R04747, EC 2.3.1.16). Catalysed by acetyl-CoA acyltransferase: fadI, fadA.
Step 21: Hexanoyl-CoA => trans-Hex-2-enoyl-CoA. Hexanoyl-CoA + FAD <=> trans-Hex-2-enoyl-CoA + FADH2 (R04751, EC 1.3.99.-). Catalysed by acyl-CoA dehydrogenase: fadE.
Step 22: trans-Hex-2-enoyl-CoA <=> (S)-Hydroxyhexanoyl-CoA. (S)-Hydroxyhexanoyl-CoA <=> trans-Hex-2-enoyl-CoA + H2O (R04749, EC 4.2.1.17). Catalysed by enoyl-CoA hydratase: paaF; 3-hydroxyacyl-CoA dehydrogenase / enoyl-CoA hydratase / 3-hydroxybutyryl-CoA epimerase: fadJ; 3-hydroxyacyl-CoA dehydrogenase / enoyl-CoA hydratase / 3-hydroxybutyryl-CoA epimerase / enoyl-CoA isomerase: fadB.
Step 23: (S)-Hydroxyhexanoyl-CoA <=> 3-Oxohexanoyl-CoA. (S)-Hydroxyhexanoyl-CoA + NAD+ <=> 3-Oxohexanoyl-CoA + NADH + H+ (R04748, EC 1.1.1.35). Catalysed by 3-hydroxyacyl-CoA dehydrogenase / enoyl-CoA hydratase / 3-hydroxybutyryl-CoA epimerase: fadJ; 3-hydroxyacyl-CoA dehydrogenase / enoyl-CoA hydratase / 3-hydroxybutyryl-CoA epimerase / enoyl-CoA isomerase: fadB.
Step 24: 3-Oxohexanoyl-CoA <=> Butanoyl-CoA + Acetyl-CoA. Acetyl-CoA + Butanoyl-CoA <=> CoA + 3-Oxohexanoyl-CoA (R01177, EC 2.3.1.16, 2.3.1.9). Catalysed by acetyl-CoA C-acetyltransferase: atoB (ECDH1ME8569_2159), yqeF (ECDH1ME8569_2751); acetyl-CoA acyltransferase: fadI, fadA.
Step 25: Butanoyl-CoA => Crotonoyl-CoA. Butanoyl-CoA + FAD <=> FADH2 + Crotonoyl-CoA (R01175, EC 1.3.99.-). Catalysed by acyl-CoA dehydrogenase: fadE.
Step 26: Crotonoyl-CoA <=> (S)-3-Hydroxybutanoyl-CoA. (S)-3-Hydroxybutanoyl-CoA <=> Crotonoyl-CoA + H2O (R03026, EC 4.2.1.17). Catalysed by enoyl-CoA hydratase: paaF; 3-hydroxyacyl-CoA dehydrogenase / enoyl-CoA hydratase / 3-hydroxybutyryl-CoA epimerase: fadJ; 3-hydroxyacyl-CoA dehydrogenase / enoyl-CoA hydratase / 3-hydroxybutyryl-CoA epimerase / enoyl-CoA isomerase: fadB.
Step 27: (S)-3-Hydroxybutanoyl-CoA <=> Acetoacetyl-CoA. (S)-3-Hydroxybutanoyl-CoA + NAD+ <=> Acetoacetyl-CoA + NADH + H+ (R01975, EC 1.1.1.35). Catalysed by 3-hydroxyacyl-CoA dehydrogenase / enoyl-CoA hydratase / 3-hydroxybutyryl-CoA epimerase: fadJ; 3-hydroxyacyl-CoA dehydrogenase / enoyl-CoA hydratase / 3-hydroxybutyryl-CoA epimerase / enoyl-CoA isomerase: fadB.
Step 28: Acetoacetyl-CoA <=> Acetyl-CoA. 2 Acetyl-CoA <=> CoA + Acetoacetyl-CoA (R00238, EC 2.3.1.16, 2.3.1.9). Catalysed by acetyl-CoA C-acetyltransferase: atoB, yqeF; acetyl-CoA acyltransferase: fadI, fadA.

## Further reactions
* Hexadecanoic acid <=> Palmitoyl-CoA. ATP + Hexadecanoic acid + CoA <=> AMP + Palmitoyl-CoA + Diphosphate (R01280, EC 6.2.1.3). Catalysed by long-chain-fatty-acid---CoA ligase: fadD (ECDH1ME8569_1749).
* (S)-3-Hydroxybutanoyl-CoA <=> (R)-3-Hydroxybutanoyl-CoA (R03276, EC 5.1.2.3). Catalysed by 3-hydroxyacyl-CoA dehydrogenase / enoyl-CoA hydratase / 3-hydroxybutyryl-CoA epimerase: fadJ; 3-hydroxyacyl-CoA dehydrogenase / enoyl-CoA hydratase / 3-hydroxybutyryl-CoA epimerase / enoyl-CoA isomerase: fadB.
* Acyl-carrier protein + Long-chain fatty acid <=> Long-chain acyl-[acyl-carrier protein]. ATP + Long-chain fatty acid + Acyl-carrier protein <=> AMP + Diphosphate + Long-chain acyl-[acyl-carrier protein] (R01406, EC 6.2.1.20). Catalysed by acyl-[acyl-carrier-protein]-phospholipid O-acyltransferase / long-chain-fatty-acid--[acyl-carrier-protein] ligase: aas (ECDH1ME8569_2743).
* cis,cis-3,6-Dodecadienoyl-CoA <=> trans,cis-Lauro-2,6-dienoyl-CoA (R04756, EC 5.3.3.8). Catalysed by 3-hydroxyacyl-CoA dehydrogenase / enoyl-CoA hydratase / 3-hydroxybutyryl-CoA epimerase / enoyl-CoA isomerase: fadB.
* Primary alcohol <=> Aldehyde. Primary alcohol + NAD+ <=> Aldehyde + NADH + H+ (R00623, EC 1.1.1.1). Catalysed by S-(hydroxymethyl)glutathione dehydrogenase / alcohol dehydrogenase: frmA (ECDH1ME8569_0343); acetaldehyde dehydrogenase / alcohol dehydrogenase: adhE (ECDH1ME8569_1179); alcohol dehydrogenase, propanol-preferring: adhP (ECDH1ME8569_1421); alcohol dehydrogenase: yiaY (ECDH1ME8569_3471).
* Oxidized rubredoxin => Reduced rubredoxin. 2 Reduced rubredoxin + NAD+ + H+ <=> 2 Oxidized rubredoxin + NADH (R02000, EC 1.18.1.3). Catalysed by 3-phenylpropionate/trans-cinnamate dioxygenase ferredoxin reductase component: hcaD (ECDH1ME8569_2469).

## Modules complete in this genome
* beta-Oxidation, acyl-CoA synthesis (M00086)
* beta-Oxidation (M00087)
